Biosynthesis of secondary metabolites - Lactococcus lactis subsp. lactis IO-1 (part 2 of 2)
KEGG pathway lls01110
Organism: Lactococcus lactis subsp. lactis IO-1 (Prokaryotes > Bacteria > Bacilli > Lactococcus)
Projected from a reference pathway through KEGG orthologs, so not all of it need apply to this organism.

Further reactions:
* Pyruvate <=> Phosphoenolpyruvate. ATP + Pyruvate <=> ADP + Phosphoenolpyruvate (R00200, EC 2.7.1.40). Catalysed by pyruvate kinase: pyk (lilo_1306).
* Pyruvate <=> Acetyl-CoA. Pyruvate + CoA + NAD+ <=> Acetyl-CoA + CO2 + NADH + H+ (R00209, EC 1.2.1.104). Catalysed by pyruvate dehydrogenase E1 component subunit alpha: pdhA (lilo_0036); pyruvate dehydrogenase E1 component subunit beta: pdhB (lilo_0035); dihydrolipoyl dehydrogenase: pdhD; pyruvate dehydrogenase E2 component (dihydrolipoyllysine-residue acetyltransferase): pdhC (lilo_0034).
* Pyruvate <=> Acetyl-CoA. 2 Reduced ferredoxin + Acetyl-CoA + CO2 + 2 H+ <=> 2 Oxidized ferredoxin + Pyruvate + CoA (R01196, EC 1.2.7.1). Catalysed by pyruvate-ferredoxin/flavodoxin oxidoreductase: nifJ (lilo_0387).
* L-Tyrosine <=> 3-(4-Hydroxyphenyl)pyruvate. L-Tyrosine + 2-Oxoglutarate <=> 3-(4-Hydroxyphenyl)pyruvate + L-Glutamate (R00734, EC 2.6.1.9). Catalysed by histidinol-phosphate aminotransferase: hisC.
* Dimethylallyl diphosphate <=> tRNA containing 6-isopentenyladenosine. Dimethylallyl diphosphate + tRNA adenine <=> Diphosphate + tRNA containing 6-isopentenyladenosine (R01122, EC 2.5.1.75). Catalysed by tRNA dimethylallyltransferase: miaA (lilo_0512).
* Menaquinone <=> Menaquinol. Menaquinone + H+ + NADH <=> Menaquinol + NAD+ (R02964, EC 1.6.5.2). Catalysed by NAD(P)H dehydrogenase (quinone): yweD (lilo_2142).
* Phylloquinol <=> Phylloquinone. Phylloquinone + NADH + H+ <=> Phylloquinol + NAD+ (R03816, EC 1.6.5.2). Catalysed by NAD(P)H dehydrogenase (quinone): yweD.
* (S)-2-Acetolactate <=> (R)-Acetoin. (S)-2-Acetolactate <=> (R)-Acetoin + CO2 (R02948, EC 4.1.1.5). Catalysed by acetolactate decarboxylase: aldC (lilo_1010), aldB (lilo_1117).
* Diacetyl <=> (S)-Acetoin. Diacetyl + NADH + H+ <=> (S)-Acetoin + NAD+ (R09078, EC 1.1.1.304). Catalysed by meso-butanediol dehydrogenase / (S,S)-butanediol dehydrogenase / diacetyl reductase: butA (lilo_0848).
* L-Valine <=> 3-Methyl-2-oxobutanoic acid. L-Valine + Pyruvate <=> 3-Methyl-2-oxobutanoic acid + L-Alanine (R01215, EC 2.6.1.66). Catalysed by alanine-synthesizing transaminase: aspC (lilo_0124).
* 2-Oxoglutarate <=> Succinyl-CoA. 2-Oxoglutarate + CoA + NAD+ <=> Succinyl-CoA + CO2 + NADH + H+ (R08549, EC 1.2.1.105). Catalysed by dihydrolipoyl dehydrogenase: pdhD.
* L-Glutamate <=> 2-Oxoglutarate. 2 L-Glutamate + NADP+ <=> L-Glutamine + 2-Oxoglutarate + NADPH + H+ (R00114, EC 1.4.1.13). Catalysed by glutamate synthase (NADPH) large chain: gltB (lilo_1231); glutamate synthase (NADPH) small chain: glnD (lilo_1230).
* L-Glutamate <=> L-Glutamyl 5-phosphate. ATP + L-Glutamate <=> ADP + L-Glutamyl 5-phosphate (R00239, EC 2.7.2.11). Catalysed by glutamate 5-kinase: proB (lilo_1534).
* L-Glutamate <=> N-Acetyl-L-glutamate. Acetyl-CoA + L-Glutamate <=> CoA + N-Acetyl-L-glutamate (R00259, EC 2.3.1.1). Catalysed by glutamate N-acetyltransferase / amino-acid N-acetyltransferase: argJ (lilo_0737).
* N-Acetyl-L-glutamate <=> N-Acetyl-L-glutamate 5-phosphate. ATP + N-Acetyl-L-glutamate <=> ADP + N-Acetyl-L-glutamate 5-phosphate (R02649, EC 2.7.2.8). Catalysed by acetylglutamate kinase: argB (lilo_0739).
* 3-Phospho-D-glycerate <=> 3-Phospho-D-glyceroyl phosphate. ATP + 3-Phospho-D-glycerate <=> ADP + 3-Phospho-D-glyceroyl phosphate (R01512, EC 2.7.2.3). Catalysed by phosphoglycerate kinase: pgk (lilo_0202).
* 3-Phospho-D-glycerate <=> 3-Phosphonooxypyruvate. 3-Phospho-D-glycerate + NAD+ <=> 3-Phosphonooxypyruvate + NADH + H+ (R01513, EC 1.1.1.95). Catalysed by D-3-phosphoglycerate dehydrogenase / 2-oxoglutarate reductase: serA (lilo_0490).
* L-Serine <=> Pyruvate. L-Serine <=> Pyruvate + Ammonia (R00220, EC 4.3.1.17, 4.3.1.19). Catalysed by L-serine dehydratase: sdaB (lilo_0761), sdaA (lilo_0762); threonine dehydratase: ilvA (lilo_1116).
* L-Serine <=> O-Phospho-L-serine. O-Phospho-L-serine + H2O <=> L-Serine + Orthophosphate (R00582, EC 3.1.3.3). Catalysed by phosphoserine phosphatase: serB (lilo_0491).
* O-Phospho-L-serine <=> 3-Phosphonooxypyruvate. O-Phospho-L-serine + 2-Oxoglutarate <=> 3-Phosphonooxypyruvate + L-Glutamate (R04173, EC 2.6.1.52). Catalysed by phosphoserine aminotransferase: serC (lilo_0489).
* L-Cystathionine <=> L-Homocysteine. L-Cystathionine + H2O <=> L-Homocysteine + Ammonia + Pyruvate (R01286, EC 4.4.1.13). Catalysed by cysteine-S-conjugate beta-lyase: metB2 (lilo_0718); cysteine-S-conjugate beta-lyase: ytjE (lilo_1922).
* 2-(2'-Methylthio)ethylmalic acid <=> 3-(2'-Methylthio)ethylmalic acid (R08620, EC 4.2.1.170). Catalysed by 3-isopropylmalate/(R)-2-methylmalate dehydratase large subunit: leuC.
* 2-Oxo-5-methylthiopentanoic acid <=> Homomethionine. 2-Oxo-5-methylthiopentanoic acid + L-Amino acid <=> Homomethionine + 2-Oxo acid (R08622, EC 2.6.1.-). Catalysed by branched-chain amino acid aminotransferase: bcaT.
* L-Homocysteine <=> L-Methionine. 5-Methyltetrahydropteroyltri-L-glutamate + L-Homocysteine <=> Tetrahydropteroyltri-L-glutamate + L-Methionine (R04405, EC 2.1.1.14). Catalysed by 5-methyltetrahydropteroyltriglutamate--homocysteine methyltransferase: metE (lilo_1193).
* D-Glycerate <=> 2-Phospho-D-glycerate. D-Glycerate + ATP <=> 2-Phospho-D-glycerate + ADP (R08572, EC 2.7.1.165). Catalysed by glycerate 2-kinase: yihF (lilo_0792).
* 2-Phospho-D-glycerate <=> Phosphoenolpyruvate. 2-Phospho-D-glycerate <=> Phosphoenolpyruvate + H2O (R00658, EC 4.2.1.11). Catalysed by enolase 1/2/3: enoB (lilo_0231), enoA (lilo_0526).
* 2-Phospho-D-glycerate <=> 3-Phospho-D-glycerate (R01518, EC 5.4.2.11). Catalysed by 2,3-bisphosphoglycerate-dependent phosphoglycerate mutase: pmg (lilo_0303), yrgI (lilo_1695).
* Ammonia <=> Carbamoyl phosphate. ATP + Ammonia + HCO3- <=> ADP + Carbamoyl phosphate + H2O (R00150, EC 2.7.2.2). Catalysed by carbamate kinase: arcC3 (lilo_1673), arcC2 (lilo_2022), arcC1 (lilo_2023).
* Ammonia <=> L-Glutamine. L-Glutamine + H2O <=> L-Glutamate + Ammonia (R00256, EC 3.5.1.2, 6.3.5.5). Catalysed by carbamoyl-phosphate synthase large subunit: carB; carbamoyl-phosphate synthase small subunit: carA; phosphoribosylformylglycinamidine synthase subunit PurQ / glutaminase: purQ (lilo_1460).
* L-Proline <=> (S)-1-Pyrroline-5-carboxylate. L-Proline + NAD+ <=> (S)-1-Pyrroline-5-carboxylate + NADH + H+ (R01248, EC 1.5.1.2). Catalysed by pyrroline-5-carboxylate reductase: proC (lilo_1888).
* L-Proline <=> (S)-1-Pyrroline-5-carboxylate. L-Proline + NADP+ <=> (S)-1-Pyrroline-5-carboxylate + NADPH + H+ (R01251, EC 1.5.1.2). Catalysed by pyrroline-5-carboxylate reductase: proC.
* ATP + Glycerol <=> ADP + sn-Glycerol 3-phosphate (R00847, EC 2.7.1.30). Catalysed by glycerol kinase: glpK (lilo_1184).
* Phosphatidate <=> CDP-diacylglycerol. CTP + Phosphatidate <=> Diphosphate + CDP-diacylglycerol (R01799, EC 2.7.7.41). Catalysed by phosphatidate cytidylyltransferase: cdsA (lilo_2111).
* Phosphatidate <=> 1-Acyl-sn-glycerol 3-phosphate. Phosphatidate + CoA <=> 1-Acyl-sn-glycerol 3-phosphate + Acyl-CoA (R02241, EC 2.3.1.51). Catalysed by 1-acyl-sn-glycerol-3-phosphate acyltransferase: ybbE (lilo_0072).
* 1,2-Diacyl-sn-glycerol <=> Phosphatidate. ATP + 1,2-Diacyl-sn-glycerol <=> ADP + Phosphatidate (R02240, EC 2.7.1.107). Catalysed by diacylglycerol kinase (ATP): yecE (lilo_0385).
* L-Glutamate 5-semialdehyde <=> L-Glutamyl 5-phosphate. L-Glutamate 5-semialdehyde + Orthophosphate + NADP+ <=> L-Glutamyl 5-phosphate + NADPH + H+ (R03313, EC 1.2.1.41). Catalysed by glutamate-5-semialdehyde dehydrogenase: proA (lilo_1533).
* N-Acetyl-L-glutamate 5-semialdehyde <=> N-Acetyl-L-glutamate 5-phosphate. N-Acetyl-L-glutamate 5-semialdehyde + Orthophosphate + NADP+ <=> N-Acetyl-L-glutamate 5-phosphate + NADPH + H+ (R03443, EC 1.2.1.38). Catalysed by N-acetyl-gamma-glutamyl-phosphate reductase: argC (lilo_0736).
* sn-Glycerol 3-phosphate <=> Glycerone phosphate. sn-Glycerol 3-phosphate + NAD+ <=> Glycerone phosphate + NADH + H+ (R00842, EC 1.1.1.94). Catalysed by glycerol-3-phosphate dehydrogenase (NAD(P)+): gpdA (lilo_1312).
* sn-Glycerol 3-phosphate <=> Glycerone phosphate. sn-Glycerol 3-phosphate + NADP+ <=> Glycerone phosphate + NADPH + H+ (R00844, EC 1.1.1.94). Catalysed by glycerol-3-phosphate dehydrogenase (NAD(P)+): gpdA.
* sn-Glycerol 3-phosphate <=> Glycerone phosphate. sn-Glycerol 3-phosphate + Oxygen <=> Glycerone phosphate + Hydrogen peroxide (R00846, EC 1.1.3.21). Catalysed by alpha-glycerophosphate oxidase: glpD (lilo_1183).
* sn-Glycerol 3-phosphate <=> 1-Acyl-sn-glycerol 3-phosphate. Acyl phosphate + sn-Glycerol 3-phosphate <=> 1-Acyl-sn-glycerol 3-phosphate + Orthophosphate (R12241, EC 2.3.1.275). Catalysed by acyl phosphate:glycerol-3-phosphate acyltransferase: ykaC (lilo_0927).
* D-Ribulose 5-phosphate <=> D-Xylulose 5-phosphate (R01529, EC 5.1.3.1). Catalysed by ribulose-phosphate 3-epimerase: rpe (lilo_1930).
* 2-Polyprenyl-6-methoxy-1,4-benzoquinone <=> 2-Polyprenyl-3-methyl-6-methoxy-1,4-benzoquinone. 2-Polyprenyl-6-methoxy-1,4-benzoquinone + S-Adenosyl-L-methionine <=> 2-Polyprenyl-3-methyl-6-methoxy-1,4-benzoquinone + S-Adenosyl-L-homocysteine (R08774). Catalysed by demethylmenaquinone methyltransferase / 2-methoxy-6-polyprenyl-1,4-benzoquinol methylase: ubiE.
* D-Fructose 6-phosphate <=> D-Fructose 1,6-bisphosphate. ATP + D-Fructose 6-phosphate <=> ADP + D-Fructose 1,6-bisphosphate (R00756, EC 2.7.1.11). Catalysed by 6-phosphofructokinase 1: pfk (lilo_1307).
* D-Fructose 1,6-bisphosphate <=> Glycerone phosphate + D-Glyceraldehyde 3-phosphate (R01068, EC 4.1.2.13). Catalysed by fructose-bisphosphate aldolase, class II: lilo_1276, fbaA (lilo_1913).
* D-Glyceraldehyde 3-phosphate <=> Glycerone phosphate (R01015, EC 5.3.1.1). Catalysed by triosephosphate isomerase (TIM): tpiA (lilo_1035).
* D-Glyceraldehyde 3-phosphate <=> 3-Phospho-D-glyceroyl phosphate. D-Glyceraldehyde 3-phosphate + Orthophosphate + NAD+ <=> 3-Phospho-D-glyceroyl phosphate + NADH + H+ (R01061, EC 1.2.1.12). Catalysed by glyceraldehyde 3-phosphate dehydrogenase (phosphorylating): gapA (lilo_0448), gapB (lilo_2214).
* D-Glyceraldehyde 3-phosphate + D-Fructose 6-phosphate <=> D-Erythrose 4-phosphate + D-Xylulose 5-phosphate. D-Fructose 6-phosphate + D-Glyceraldehyde 3-phosphate <=> D-Erythrose 4-phosphate + D-Xylulose 5-phosphate (R01067, EC 2.2.1.1). Catalysed by transketolase: tkt (lilo_1549).
* D-Glyceraldehyde 3-phosphate + Sedoheptulose 7-phosphate <=> D-Xylulose 5-phosphate + D-Ribose 5-phosphate. Sedoheptulose 7-phosphate + D-Glyceraldehyde 3-phosphate <=> D-Ribose 5-phosphate + D-Xylulose 5-phosphate (R01641, EC 2.2.1.1). Catalysed by transketolase: tkt.
* D-Ribose 5-phosphate <=> 5-Phospho-alpha-D-ribose 1-diphosphate. ATP + D-Ribose 5-phosphate <=> AMP + 5-Phospho-alpha-D-ribose 1-diphosphate (R01049, EC 2.7.6.1). Catalysed by ribose-phosphate pyrophosphokinase: prsA (lilo_0751), prsB (lilo_1861).
* D-Ribose 5-phosphate <=> D-Ribulose 5-phosphate (R01056, EC 5.3.1.6). Catalysed by ribose 5-phosphate isomerase A: rpiA (lilo_2201).
* D-Fructose 6-phosphate <=> D-Fructose 1,6-bisphosphate. D-Fructose 1,6-bisphosphate + H2O <=> D-Fructose 6-phosphate + Orthophosphate (R00762, EC 3.1.3.11). Catalysed by fructose-1,6-bisphosphatase III: fbp (lilo_0213).
* 2-Oxoadipate <=> Glutaryl-CoA. 2-Oxoadipate + CoA + NAD+ <=> Glutaryl-CoA + CO2 + NADH + H+ (R01933, EC 1.2.1.-). Catalysed by dihydrolipoyl dehydrogenase: pdhD.
* Indole <=> L-Tryptophan. L-Serine + Indole <=> L-Tryptophan + H2O (R00674, EC 4.2.1.20). Catalysed by tryptophan synthase alpha chain: trpA; tryptophan synthase beta chain: trpB.
* L-Arginine <=> L-Citrulline. L-Arginine + H2O <=> L-Citrulline + Ammonia (R00552, EC 3.5.3.6). Catalysed by arginine deiminase: arcA (lilo_2026).
* Agmatine <=> N-Carbamoylputrescine. Agmatine + H2O <=> N-Carbamoylputrescine + Ammonia (R01416, EC 3.5.3.12). Catalysed by agmatine deiminase: yrfC (lilo_1674).
* Prephenate <=> 3-(4-Hydroxyphenyl)pyruvate. Prephenate + NAD+ <=> 3-(4-Hydroxyphenyl)pyruvate + CO2 + NADH + H+ (R01728, EC 1.3.1.12). Catalysed by prephenate dehydrogenase: tyrA (lilo_1726).
* Isocitrate <=> Oxalosuccinate. Isocitrate + NADP+ <=> Oxalosuccinate + NADPH + H+ (R01899, EC 1.1.1.42). Catalysed by isocitrate dehydrogenase: icd (lilo_0540).
* Oxalosuccinate <=> 2-Oxoglutarate. Oxalosuccinate <=> 2-Oxoglutarate + CO2 (R00268, EC 1.1.1.42). Catalysed by isocitrate dehydrogenase: icd.
* alpha-D-Glucose 6-phosphate <=> beta-D-Glucose 6-phosphate (R02739, EC 5.3.1.9). Catalysed by glucose-6-phosphate isomerase: pgiA (lilo_2140).
* beta-D-Glucose 6-phosphate <=> D-Glucono-1,5-lactone 6-phosphate. beta-D-Glucose 6-phosphate + NADP+ <=> D-Glucono-1,5-lactone 6-phosphate + NADPH + H+ (R02736, EC 1.1.1.363, 1.1.1.49). Catalysed by glucose-6-phosphate 1-dehydrogenase: zwf (lilo_2190).
* D-Glucono-1,5-lactone 6-phosphate <=> 6-Phospho-D-gluconate. D-Glucono-1,5-lactone 6-phosphate + H2O <=> 6-Phospho-D-gluconate (R02035, EC 3.1.1.31). Catalysed by 6-phosphogluconolactonase: ywcC (lilo_2128).
* 6-Phospho-D-gluconate <=> D-Ribulose 5-phosphate. 6-Phospho-D-gluconate + NADP+ <=> D-Ribulose 5-phosphate + CO2 + NADPH + H+ (R01528, EC 1.1.1.44). Catalysed by 6-phosphogluconate dehydrogenase: gnd (lilo_0507), gntZ (lilo_2156).
* 6-Phospho-D-gluconate <=> D-Ribulose 5-phosphate. 6-Phospho-D-gluconate + NAD+ <=> D-Ribulose 5-phosphate + CO2 + NADH + H+ (R10221, EC 1.1.1.343). Catalysed by 6-phosphogluconate dehydrogenase: gnd, gntZ.
* beta-D-Glucose 6-phosphate <=> D-Glucono-1,5-lactone 6-phosphate. beta-D-Glucose 6-phosphate + NAD+ <=> D-Glucono-1,5-lactone 6-phosphate + NADH + H+ (R10907, EC 1.1.1.363). Catalysed by glucose-6-phosphate 1-dehydrogenase: zwf.
* alpha-D-Glucose 6-phosphate <=> beta-D-Fructose 6-phosphate (R02740, EC 5.3.1.9). Catalysed by glucose-6-phosphate isomerase: pgiA.
* alpha-D-Glucose 6-phosphate <=> D-Fructose 6-phosphate (R13199, EC 5.3.1.9). Catalysed by glucose-6-phosphate isomerase: pgiA.
* D-Glucose 6-phosphate <=> D-Glucose. ATP + D-Glucose <=> ADP + D-Glucose 6-phosphate (R00299, EC 2.7.1.2). Catalysed by glucokinase: glk (lilo_2014).
* D-Gluconic acid <=> 6-Phospho-D-gluconate. ATP + D-Gluconic acid <=> ADP + 6-Phospho-D-gluconate (R01737, EC 2.7.1.12). Catalysed by gluconokinase: gntK (lilo_2155).
* D-Glucose 6-phosphate <=> D-Fructose 6-phosphate (R00771, EC 5.3.1.9). Catalysed by glucose-6-phosphate isomerase: pgiA.
* 1D-myo-Inositol 3-phosphate <=> myo-Inositol. 1D-myo-Inositol 3-phosphate + H2O <=> myo-Inositol + Orthophosphate (R01187, EC 3.1.3.25). Catalysed by myo-inositol-1(or 4)-monophosphatase: yfdE (lilo_0437).
* Starch <=> D-Glucose 1-phosphate. Starch + Orthophosphate <=> Amylose + D-Glucose 1-phosphate (R02111, EC 2.4.1.1). Catalysed by glycogen phosphorylase: glgP (lilo_0633); 4-alpha-glucanotransferase: malQ (lilo_0629).
* Starch <=> Maltose + Dextrin. Starch <=> Dextrin + Maltose (R02112, EC 3.2.1.1, 3.2.1.133). Catalysed by alpha-amylase: amyL (lilo_1189), amyY (lilo_1658); cyclomaltodextrinase / maltogenic alpha-amylase / neopullulanase: dexC (lilo_1661).
* Maltodextrin <=> Maltose. Maltodextrin + H2O <=> Maltose (R11262, EC 3.2.1.1, 3.2.1.133). Catalysed by alpha-amylase: amyL, amyY; cyclomaltodextrinase / maltogenic alpha-amylase / neopullulanase: dexC.
* L-Homoserine <=> O-Succinyl-L-homoserine. Succinyl-CoA + L-Homoserine <=> CoA + O-Succinyl-L-homoserine (R01777, EC 2.3.1.46). Catalysed by homoserine O-succinyltransferase/O-acetyltransferase: metA (lilo_1924).
* O-Succinyl-L-homoserine <=> Succinate + L-Cystathionine. O-Succinyl-L-homoserine + L-Cysteine <=> L-Cystathionine + Succinate (R03260, EC 2.5.1.48). Catalysed by cystathionine gamma-synthase: metB1 (lilo_1923).
* L-Threonine <=> 2-Oxobutanoate. L-Threonine <=> 2-Oxobutanoate + Ammonia (R00996, EC 4.3.1.19). Catalysed by threonine dehydratase: ilvA.
* Penicillin <=> 6-Aminopenicillanate. Penicillin + H2O <=> Carboxylate + 6-Aminopenicillanate (R02170, EC 3.5.1.11). Catalysed by penicillin V amidase: pacA (lilo_1036), pacB (lilo_1838).
* Fe-coproporphyrin III <=> Coproporphyrin III. Fe-coproporphyrin III + 2 H+ <=> Coproporphyrin III + Fe2+ (R11329, EC 4.99.1.9). Catalysed by protoporphyrin/coproporphyrin ferrochelatase: hemH.
* Aminofructose 6-phosphate <=> Iminoerythrose 4-phosphate. Aminofructose 6-phosphate + D-Ribose 5-phosphate <=> Iminoerythrose 4-phosphate + Sedoheptulose 7-phosphate (R06590, EC 2.2.1.1). Catalysed by transketolase: tkt.
* AMP <=> ADP. ATP + AMP <=> 2 ADP (R00127, EC 2.7.4.3). Catalysed by adenylate kinase: adk (lilo_2059).
* IMP <=> 1-(5'-Phosphoribosyl)-5-formamido-4-imidazolecarboxamide. IMP + H2O <=> 1-(5'-Phosphoribosyl)-5-formamido-4-imidazolecarboxamide (R01127, EC 3.5.4.10). Catalysed by phosphoribosylaminoimidazolecarboxamide formyltransferase / IMP cyclohydrolase: purH (lilo_1439).
* IMP <=> Xanthosine 5'-phosphate. IMP + NAD+ + H2O <=> Xanthosine 5'-phosphate + NADH + H+ (R01130, EC 1.1.1.205). Catalysed by IMP dehydrogenase: guaB (lilo_0181).
* Xanthosine 5'-phosphate <=> Xanthine. Xanthosine 5'-phosphate + Diphosphate <=> Xanthine + 5-Phospho-alpha-D-ribose 1-diphosphate (R02142, EC 2.4.2.22, 2.4.2.8). Catalysed by hypoxanthine phosphoribosyltransferase: hpt (lilo_0019), hprT (lilo_1440); xanthine phosphoribosyltransferase: xpt (lilo_1047).
* Xanthosine 5'-phosphate <=> Xanthosine. Xanthosine 5'-phosphate + H2O <=> Xanthosine + Orthophosphate (R02719, EC 3.1.3.5). Catalysed by 5'-nucleotidase: nucA (lilo_0996).
* Xanthosine <=> Xanthine. Xanthosine + Orthophosphate <=> Xanthine + alpha-D-Ribose 1-phosphate (R02297, EC 2.4.2.1). Catalysed by purine-nucleoside phosphorylase: deoD (lilo_0880).
* L-Asparagine <=> L-Aspartate. L-Asparagine + H2O <=> L-Aspartate + Ammonia (R00485, EC 3.5.1.1). Catalysed by L-asparaginase: ansB (lilo_0668).
* L-Asparagine <=> L-Aspartate. ATP + L-Aspartate + L-Glutamine + H2O <=> AMP + Diphosphate + L-Asparagine + L-Glutamate (R00578, EC 6.3.5.4). Catalysed by asparagine synthase (glutamine-hydrolysing): asnB (lilo_0319), asnH (lilo_2196).
* N-Acetylornithine <=> L-Ornithine. N-Acetylornithine + H2O <=> Acetate + L-Ornithine (R00669, EC 3.5.1.16). Catalysed by acetylornithine deacetylase: argE (lilo_0453).
* (S)-Lactate <=> Pyruvate. (S)-Lactate + NAD+ <=> Pyruvate + NADH + H+ (R00703, EC 1.1.1.27). Catalysed by L-lactate dehydrogenase: ldhB (lilo_0339), lilo_0407, ldhX (lilo_1030), ldh (lilo_1305).
* Ethanol <=> Acetaldehyde. Ethanol + NAD+ <=> Acetaldehyde + NADH + H+ (R00754, EC 1.1.1.1). Catalysed by acetaldehyde dehydrogenase / alcohol dehydrogenase: adhE (lilo_2129); alcohol dehydrogenase, propanol-preferring: adhA (lilo_1790).
* 5-Phosphoribosylamine <=> 5-Phospho-alpha-D-ribose 1-diphosphate. 5-Phosphoribosylamine + Diphosphate + L-Glutamate <=> L-Glutamine + 5-Phospho-alpha-D-ribose 1-diphosphate + H2O (R01072, EC 2.4.2.14). Catalysed by amidophosphoribosyltransferase: purF (lilo_1458).
* L-Leucine <=> 4-Methyl-2-oxopentanoate. L-Leucine + 2-Oxoglutarate <=> 4-Methyl-2-oxopentanoate + L-Glutamate (R01090, EC 2.6.1.42). Catalysed by branched-chain amino acid aminotransferase: bcaT.
* alpha-D-Glucose <=> beta-D-Glucose (R01602, EC 5.1.3.3). Catalysed by aldose 1-epimerase: xylM (lilo_1427), galM (lilo_1972).
* beta-D-Glucose <=> beta-D-Glucose 6-phosphate. ATP + beta-D-Glucose <=> ADP + beta-D-Glucose 6-phosphate (R01600, EC 2.7.1.2). Catalysed by glucokinase: glk.
* Apo-[acyl-carrier protein] <=> Acyl-carrier protein. CoA + Apo-[acyl-carrier protein] <=> Adenosine 3',5'-bisphosphate + Acyl-carrier protein (R01625, EC 2.7.8.7). Catalysed by holo-[acyl-carrier protein] synthase: acpS (lilo_0778).
* alpha-D-Glucose <=> alpha-D-Glucose 6-phosphate. ATP + alpha-D-Glucose <=> ADP + alpha-D-Glucose 6-phosphate (R01786, EC 2.7.1.2). Catalysed by glucokinase: glk.
* N-Acetylornithine <=> N-Acetyl-L-glutamate 5-semialdehyde. N-Acetylornithine + 2-Oxoglutarate <=> N-Acetyl-L-glutamate 5-semialdehyde + L-Glutamate (R02283, EC 2.6.1.11). Catalysed by acetylornithine/N-succinyldiaminopimelate aminotransferase: argD (lilo_0738).
* N6-Acetyl-LL-2,6-diaminoheptanedioate <=> LL-2,6-Diaminoheptanedioate. N6-Acetyl-LL-2,6-diaminoheptanedioate + H2O <=> Acetate + LL-2,6-Diaminoheptanedioate (R02733, EC 3.5.1.47). Catalysed by N-acetyldiaminopimelate deacetylase: yciA (lilo_0237).
* (R,R)-Butane-2,3-diol <=> (R)-Acetoin. (R,R)-Butane-2,3-diol + NAD+ <=> (R)-Acetoin + NADH + H+ (R02946, EC 1.1.1.4). Catalysed by (R,R)-butanediol dehydrogenase / meso-butanediol dehydrogenase / diacetyl reductase: butB (lilo_0847); meso-butanediol dehydrogenase / (S,S)-butanediol dehydrogenase / diacetyl reductase: butA.
* (S,S)-Butane-2,3-diol <=> (S)-Acetoin. (S,S)-Butane-2,3-diol + NAD+ <=> (S)-Acetoin + NADH + H+ (R03707, EC 1.1.1.76). Catalysed by meso-butanediol dehydrogenase / (S,S)-butanediol dehydrogenase / diacetyl reductase: butA.
* 5-Phosphoribosylamine <=> 5'-Phosphoribosylglycinamide. ATP + 5-Phosphoribosylamine + Glycine <=> ADP + Orthophosphate + 5'-Phosphoribosylglycinamide (R04144, EC 6.3.4.13). Catalysed by phosphoribosylamine---glycine ligase: purD (lilo_1433).
* 5'-Phosphoribosylglycinamide <=> 5'-Phosphoribosyl-N-formylglycinamide. 10-Formyltetrahydrofolate + 5'-Phosphoribosylglycinamide <=> Tetrahydrofolate + 5'-Phosphoribosyl-N-formylglycinamide (R04325, EC 2.1.2.2). Catalysed by phosphoribosylglycinamide formyltransferase 1: purN (lilo_1444).
* 5'-Phosphoribosyl-N-formylglycinamide <=> 2-(Formamido)-N1-(5'-phosphoribosyl)acetamidine. ATP + 5'-Phosphoribosyl-N-formylglycinamide + L-Glutamine + H2O <=> ADP + Orthophosphate + 2-(Formamido)-N1-(5'-phosphoribosyl)acetamidine + L-Glutamate (R04463, EC 6.3.5.3). Catalysed by phosphoribosylformylglycinamidine synthase subunit PurS: yphF (lilo_1461); phosphoribosylformylglycinamidine synthase subunit PurQ / glutaminase: purQ; phosphoribosylformylglycinamidine synthase subunit PurL: purL (lilo_1459).
* 2-(Formamido)-N1-(5'-phosphoribosyl)acetamidine <=> Aminoimidazole ribotide. ATP + 2-(Formamido)-N1-(5'-phosphoribosyl)acetamidine <=> ADP + Orthophosphate + Aminoimidazole ribotide (R04208, EC 6.3.3.1). Catalysed by phosphoribosylformylglycinamidine cyclo-ligase: purM (lilo_1445).
* Aminoimidazole ribotide <=> 5-Carboxyamino-1-(5-phospho-D-ribosyl)imidazole. ATP + Aminoimidazole ribotide + HCO3- <=> ADP + Orthophosphate + 5-Carboxyamino-1-(5-phospho-D-ribosyl)imidazole (R07404, EC 6.3.4.18). Catalysed by 5-(carboxyamino)imidazole ribonucleotide synthase: purK (lilo_1431).
* 5-Carboxyamino-1-(5-phospho-D-ribosyl)imidazole <=> 1-(5-Phospho-D-ribosyl)-5-amino-4-imidazolecarboxylate (R07405, EC 5.4.99.18). Catalysed by 5-(carboxyamino)imidazole ribonucleotide mutase: purE (lilo_1432).
* 1-(5-Phospho-D-ribosyl)-5-amino-4-imidazolecarboxylate <=> 1-(5'-Phosphoribosyl)-5-amino-4-(N-succinocarboxamide)-imidazole. ATP + 1-(5-Phospho-D-ribosyl)-5-amino-4-imidazolecarboxylate + L-Aspartate <=> ADP + Orthophosphate + 1-(5'-Phosphoribosyl)-5-amino-4-(N-succinocarboxamide)-imidazole (R04591, EC 6.3.2.6). Catalysed by phosphoribosylaminoimidazole-succinocarboxamide synthase: purC (lilo_1462).
* 1-(5'-Phosphoribosyl)-5-amino-4-(N-succinocarboxamide)-imidazole <=> 1-(5'-Phosphoribosyl)-5-amino-4-imidazolecarboxamide. 1-(5'-Phosphoribosyl)-5-amino-4-(N-succinocarboxamide)-imidazole <=> Fumarate + 1-(5'-Phosphoribosyl)-5-amino-4-imidazolecarboxamide (R04559, EC 4.3.2.2). Catalysed by adenylosuccinate lyase: purB (lilo_1621).
* 1-(5'-Phosphoribosyl)-5-amino-4-imidazolecarboxamide <=> 1-(5'-Phosphoribosyl)-5-formamido-4-imidazolecarboxamide. 10-Formyltetrahydrofolate + 1-(5'-Phosphoribosyl)-5-amino-4-imidazolecarboxamide <=> Tetrahydrofolate + 1-(5'-Phosphoribosyl)-5-formamido-4-imidazolecarboxamide (R04560, EC 2.1.2.3). Catalysed by phosphoribosylaminoimidazolecarboxamide formyltransferase / IMP cyclohydrolase: purH.
* N6-Acetyl-LL-2,6-diaminoheptanedioate <=> N-Acetyl-L-2-amino-6-oxopimelate. N6-Acetyl-LL-2,6-diaminoheptanedioate + 2-Oxoglutarate <=> N-Acetyl-L-2-amino-6-oxopimelate + L-Glutamate (R04467, EC 2.6.1.-). Catalysed by aminotransferase: araT (lilo_0030).
* 2-Octaprenyl-6-methoxy-1,4-benzoquinone <=> 2-Octaprenyl-3-methyl-6-methoxy-1,4-benzoquinone. 2-Octaprenyl-6-methoxy-1,4-benzoquinone + S-Adenosyl-L-methionine <=> 2-Octaprenyl-3-methyl-6-methoxy-1,4-benzoquinone + S-Adenosyl-L-homocysteine (R04990). Catalysed by demethylmenaquinone methyltransferase / 2-methoxy-6-polyprenyl-1,4-benzoquinol methylase: ubiE.
* meso-2,3-Butanediol <=> (S)-Acetoin. meso-2,3-Butanediol + NAD+ <=> (S)-Acetoin + NADH + H+ (R10504, EC 1.1.1.-). Catalysed by (R,R)-butanediol dehydrogenase / meso-butanediol dehydrogenase / diacetyl reductase: butB.
* meso-2,3-Butanediol <=> (R)-Acetoin. meso-2,3-Butanediol + NAD+ <=> (R)-Acetoin + NADH + H+ (R10505, EC 1.1.1.-). Catalysed by meso-butanediol dehydrogenase / (S,S)-butanediol dehydrogenase / diacetyl reductase: butA.
* Links Sinigrin and Sinigrin-6-phosphate. Sinigrin + Protein N(pi)-phospho-L-histidine <=> Sinigrin-6-phosphate + Protein histidine (R13791, EC 2.7.1.-). Catalysed by beta-glucoside PTS system EIICBA component: yedF (lilo_0393), ptbA (lilo_1378).
* UDP-glucose <=> D-Glucose 1-phosphate. UTP + D-Glucose 1-phosphate <=> Diphosphate + UDP-glucose (R00289, EC 2.7.7.9). Catalysed by UTP--glucose-1-phosphate uridylyltransferase: hasC (lilo_1313).
* D-Fructose <=> D-Fructose 6-phosphate. ATP + D-Fructose <=> ADP + D-Fructose 6-phosphate (R00760, EC 2.7.1.4). Catalysed by fructokinase: scrK (lilo_0574), scrK (lilo_1405).
* Sucrose <=> D-Fructose. Sucrose + H2O <=> D-Fructose + D-Glucose (R00801, EC 3.2.1.20, 3.2.1.26). Catalysed by alpha-glucosidase: apu (lilo_0634), agl (lilo_1657); beta-fructofuranosidase: scrB (lilo_0572).
* Enzyme N6-(dihydrolipoyl)lysine + NAD+ <=> Enzyme N6-(lipoyl)lysine + NADH + H+ (R07618, EC 1.8.1.4). Catalysed by dihydrolipoyl dehydrogenase: pdhD.
* Sinigrin-6-phosphate + H2O <=> Allyl isothiocyanate + Sulfate + D-Glucose 6-phosphate (R13792, EC 3.2.1.86). Catalysed by 6-phospho-beta-glucosidase: bglS (lilo_0140), bglA (lilo_0382), yidC (lilo_0756), bglH (lilo_1377), ypcA (lilo_1407), yrcA (lilo_1650).

Other genes on the map:
* plsX (lilo_0044): fatty acid/phospholipid synthesis protein [K03621; EC 2.3.1.274]

Modules complete in this genome:
* Valine/isoleucine biosynthesis, pyruvate => valine / 2-oxobutanoate => isoleucine (M00019)
* Cysteine biosynthesis, serine => cysteine (M00021)
* Tryptophan biosynthesis, chorismate => tryptophan (M00023)
* Riboflavin biosynthesis, plants and bacteria, GTP => riboflavin/FMN/FAD (M00125)
* C10-C20 isoprenoid biosynthesis, bacteria (M00364)
* Histidine biosynthesis, PRPP => histidine (M00026)
* Menaquinone biosynthesis, chorismate (+ polyprenyl-PP) => menaquinol (M00116)
* Threonine biosynthesis, aspartate => homoserine => threonine (M00018)
* Leucine biosynthesis, 2-oxoisovalerate => 2-oxoisocaproate (M00432)
* dTDP-L-Rha biosynthesis, Glc-1P => dTDP-L-Rha (M00793)
